Geraniol degradation in Lactobacillus taiwanensis
Subsystem of Lactobacillus taiwanensis strain 107d (Tjmoutinho/Lactobacillus), a genome-scale metabolic model of Lactobacillus taiwanensis. It holds 3 reactions and 1 gene.
The model file names no subsystems; reactions are grouped by the subsystem or pathway that their identifiers have in BiGG, VMH, KEGG or MetaCyc, so a group may be only a fragment of its pathway.

1. rxn07875, EC 1.2.1.-, 1.2.1.86
   H2O + NAD + Geranial ⇌ NADH + 2 H+ + Geranic acid  (cytosol)
   Genes: 508451_._23_._peg_._1965

2. rxn07876, EC 1.2.1.-
   H2O + NAD + (R)-(+)-Citronellal ⇌ NADH + 2 H+ + Citronellate  (cytosol)
   Genes: 508451_._23_._peg_._1965

3. rxn07885, EC 1.2.1.-
   H2O + NAD + (S)-(-)-Citronellal ⇌ NADH + 2 H+ + Citronellate  (cytosol)
   Genes: 508451_._23_._peg_._1965